Path2Models BMID000000141010: Amino sugar and nucleotide sugar metabolism
Organism: Chlamydophila pneumoniae J138
14 reactions and 17 genes.
The model assigns no subsystems; reactions are grouped by the KEGG pathway of their KEGG reaction, so a group may be only a fragment of its pathway. Arrows are two-way because the pipeline did not curate directions.

1. D-mannose 6-phosphate 1,6-phosphomutase, EC 5.4.2.8
   alpha-D-mannose 1-phosphate(2-) <=> D-mannopyranose 6-phosphate(2-)  (intracellular)
   Genes: CPj0056 or MetaCyc_GH8N_57_MONOMER
   KEGG R01818

2. Phosphoenolpyruvate:UDP-N-acetyl-D-glucosamine 1-carboxyvinyl-transferase, EC 2.5.1.7
   UDP-N-acetyl-alpha-D-glucosamine(2-) + phosphoenolpyruvate <=> UDP-N-acetyl-3-O-(1-carboxylatovinyl)-alpha-D-glucosamine + phosphate  (intracellular)
   Genes: CPj0571 or MetaCyc_GH8N_582_MONOMER
   KEGG R00660

3. UDP-N-acetylmuramate:NADP+ oxidoreductase, EC 1.1.1.158
   H(+) + NADH(2-) + UDP-N-acetyl-3-O-(1-carboxylatovinyl)-alpha-D-glucosamine <=> UDP-N-acetyl-alpha-D-muramate + NAD(+)  (intracellular)
   Genes: CPj0988
   KEGG R03191

4. UDP-N-acetylmuramate:NADP+ oxidoreductase, EC 1.1.1.158
   H(+) + UDP-N-acetyl-3-O-(1-carboxylatovinyl)-alpha-D-glucosamine + NADPH <=> NADP(+) + UDP-N-acetyl-alpha-D-muramate  (intracellular)
   Genes: CPj0988 or MetaCyc_GH8N_1021_MONOMER
   KEGG R03192

5. alpha-D-Glucose 6-phosphate ketol-isomerase, EC 5.3.1.9
   beta-D-fructofuranose 6-phosphate(2-) <=> alpha-D-glucose 6-phosphate(2-)  (intracellular)
   Genes: CPj1025 or MetaCyc_GH8N_1060_MONOMER
   KEGG R02740

6. alpha-D-Glucose 1-phosphate 1,6-phosphomutase, EC 5.4.2.10, 5.4.2.2, 5.4.2.5, 5.4.2.6, 5.4.2.8
   alpha-D-glucose 6-phosphate(2-) <=> alpha-D-glucose 1-phosphate(2-)  (intracellular)
   KEGG R00959

7. ATP:alpha-D-glucose-1-phosphate adenylyltransferase, EC 2.7.7.27
   H(+) + ATP + alpha-D-glucose 1-phosphate(2-) <=> diphosphate(3-) + ADP-D-glucose  (intracellular)
   Genes: CPj0607 or MetaCyc_GH8N_622_MONOMER
   KEGG R00948

8. UTP:N-acetyl-alpha-D-glucosamine-1-phosphate uridylyltransferase, EC 2.7.7.23
   H(+) + diphosphate(3-) + UDP-N-acetyl-alpha-D-glucosamine(2-) <=> H(+) + UTP (3-) + N-acetyl-alpha-D-glucosamine 1-phosphate(2-)  (intracellular)
   Genes: CPj0856 or MetaCyc_GH8N_775_MONOMER
   KEGG R00416

9. Acetyl-CoA:D-glucosamine-1-phosphate N-acetyltransferase, EC 2.3.1.157
   H(+) + CoA + N-acetyl-alpha-D-glucosamine 1-phosphate(2-) <=> acetyl-CoA(4-) + alpha-D-glucosamine 1-phosphate(1-)  (intracellular)
   KEGG R05332

10. D-Glucosamine 1-phosphate 1,6-phosphomutase, EC 5.4.2.10, 5.4.2.2
   alpha-D-glucosamine 1-phosphate(1-) <=> 2-ammonio-2-deoxy-D-glucopyranose 6-phosphate(1-)  (intracellular)
   Genes: CPj0967 or MetaCyc_GH8N_1001_MONOMER
   KEGG R02060

11. L-glutamine:D-fructose-6-phosphate isomerase (deaminating), EC 2.6.1.16
   L-glutamine zwitterion + beta-D-fructofuranose 6-phosphate(2-) <=> 2-ammonio-2-deoxy-D-glucopyranose 6-phosphate(1-) + L-glutamate  (intracellular)
   Genes: CPj0968 or MetaCyc_GH8N_1002_MONOMER
   KEGG R00768

12. D-glucosamine-6-phosphate aminohydrolase (ketol isomerizing), EC 3.5.99.6
   H2O + 2-ammonio-2-deoxy-D-glucopyranose 6-phosphate(1-) <=> NH4(+) + beta-D-fructofuranose 6-phosphate(2-)  (intracellular)
   Genes: CPj0968
   KEGG R00765

13. UTP:alpha-D-galactose-1-phosphate uridylyltransferase, EC 2.7.7.10
   H(+) + diphosphate(3-) + UDP-alpha-D-galactose <=> H(+) + UTP (3-) + alpha-D-galactose 1-phosphate(2-)  (intracellular)
   Genes: MetaCyc_GH8N_884_MONOMER
   KEGG R00502

14. UTP:alpha-D-glucose-1-phosphate uridylyltransferase, EC 2.7.7.9
   H(+) + diphosphate(3-) + UDP-D-glucose(2-) <=> H(+) + UTP (3-) + alpha-D-glucose 1-phosphate(2-)  (intracellular)
   Genes: MetaCyc_GH8N_884_MONOMER
   KEGG R00289

Genes: CPj1025, MetaCyc_GH8N_1060_MONOMER, CPj0056, MetaCyc_GH8N_57_MONOMER, CPj0968, MetaCyc_GH8N_1002_MONOMER, CPj0607, MetaCyc_GH8N_622_MONOMER, CPj0856, MetaCyc_GH8N_775_MONOMER, CPj0967, MetaCyc_GH8N_1001_MONOMER, CPj0571, MetaCyc_GH8N_582_MONOMER, CPj0988, MetaCyc_GH8N_1021_MONOMER, MetaCyc_GH8N_884_MONOMER